Cyanoamino acid metabolism - Vibrio sp. BS-M-Sm-2
KEGG pathway vibr00460
Organism: Vibrio sp. BS-M-Sm-2
Genes are placed on KEGG's reference pathway by orthology. The organism may not use every step.
Only part of this genome's gene assignments is listed here.
Class: Metabolism > Metabolism of other amino acids

## Reactions
  L-Asparagine => L-Aspartate. L-Asparagine + H2O <=> L-Aspartate + Ammonia (R00485, EC 3.5.1.1). Catalysed by L-asparaginase: ansA (ACJ3Y0_13455).
